One subsystem of SRR9206247.asm1 (Gibbons-Lab/2021_microbiome_course_data), a genome-scale metabolic model of an organism or community that the file does not name: 4 reactions and 3 genes.
The model file names no subsystems; reactions are grouped by the subsystem or pathway that their identifiers have in BiGG, VMH, KEGG or MetaCyc, so a group may be only a fragment of its pathway.

- (S)-3-Methyl-2-oxopentanoate + L-Glutamate <-> 2-Oxoglutarate + L-Isoleucine in the cytosol. Branched-chain-amino-acid transaminase, encoded by k141_68_24.
- 2-Oxoglutarate + D-Alanine <-> D-Glutamate + Pyruvate in the cytosol. D-alanine transaminase (EC 2.6.1.21), encoded by k141_96_59. Rhea 15869, 15870; KEGG R01148; MetaNetX MNXR95696.
- (S)-3-Methyl-2-oxopentanoate + CoA + 4 H+ + NAD+ -> CO2 + 2-methylbutanoyl-CoA + NADH in the cytosol. OIVD2E, no gene assigned.
- 3-Methyl-2-oxobutanoate + CoA + Oxidized ferredoxin -> CO2 + Reduced ferredoxin + H+ + Isobutyryl-CoA in the cytosol. VOR2bE, encoded by k141_47_101.

Genes: k141_96_59, k141_68_24, k141_47_101

Subsystem: Stickland Reaction